One subsystem of model_PCC7942_SER_SOLARIS (yazid-hoblos/SOLARIS), a genome-scale metabolic model of an organism or community that the file does not name: 5 reactions and 5 genes.
The model file names no subsystems; reactions are grouped by the subsystem or pathway that their identifiers have in BiGG, VMH, KEGG or MetaCyc, so a group may be only a fragment of its pathway.

1. Agmatine deiminase
   Agmatine + H2O -> N-Carbamoylputrescine + Ammonium  (cytosol)
   Genes: SYNPCC7942_RS12205

2. N-carbamoylputrescine amidase
   N-Carbamoylputrescine + H2O + 2 H+ -> CO2 + Ammonium + Putrescine  (cytosol)
   Genes: SYNPCC7942_RS10895

3. Prolyl 4-hydroxylase, EC 1.14.11.2
   2-Oxoglutarate + O2 + L-Proline -> Trans 4 Hydroxy L proline + CO2 + Succinate  (cytosol)
   Genes: SYNPCC7942_RS12600

4. Arginine:plastoquinone oxidoreductase (thylakoid)
   L-Arginine [cytosol] + H2O [cytosol] + Plastoquinone [thylakoid membrane] -> 2-Oxoarginine [cytosol] + Ammonium [cytosol] + Plastoquinol [thylakoid membrane]
   Genes: SYNPCC7942_RS01880

5. L-arginine oxidoreductase
   L-Arginine + H2O + O2 -> 2-Oxoarginine + Hydrogen peroxide + Ammonium  (periplasm)
   Genes: SYNPCC7942_RS04865

Genes: SYNPCC7942_RS10895, SYNPCC7942_RS12205, SYNPCC7942_RS12600, SYNPCC7942_RS01880, SYNPCC7942_RS04865

Subsystem: Amino acid metabolism: Proline and Arginine metabolism